Squalene and cholesterol synthesis in Escherichia coli KTE86
Subsystem of AGORA2 Escherichia coli KTE86, a genome-scale metabolic model of Escherichia coli KTE86, version 2.01. It holds 4 reactions and 8 genes.

- (R)-5-Diphosphomevalonate + ATP -> ADP + CO2 + Isopentenyl diphosphate + phosphate in the cytosol. Diphosphomevalonate Decarboxylase, Cytosol, encoded by WP_000137670.1.
- Isopentenyl diphosphate <-> Dimethylallyl diphosphate in the cytosol. Isopentenyl-Diphosphate D-Isomerase (EC 5.3.3.2), encoded by A1W5_RS06095 or WP_001192798.1.
- Farnesyl diphosphate <-> alpha-Farnesene + Diphosphate in the cytosol. (2E,6E)-farnesyl-diphosphate diphosphate-lyase(alpha-farnesene-forming), encoded by WP_001297933.1 or A1W5_RS08765.
- ATP + (R)-mevalonate -> (R)-5-phosphonatomevalonate(3-) + ADP + H+ in the cytosol. Mevalonate Kinase (ATP) Cytosol, encoded by WP_001219314.1 or WP_000559088.1 or A1W5_RS06715.